SRR9206338.asm1 (Gibbons-Lab/2021_microbiome_course_data): Methylglyoxal Metabolism
Organism: an organism or community that the file does not name
5 reactions and 7 genes.
The model file names no subsystems; reactions are grouped by the subsystem or pathway that their identifiers have in BiGG, VMH, KEGG or MetaCyc, so a group may be only a fragment of its pathway.

1. Hydroxyacylglutathione hydrolase (GLYOX), EC 3.1.2.6
   H2O + (R)-S-Lactoylglutathione → Reduced glutathione + H+ + D-Lactate  (cytosol)
   Genes: k141_60_123

2. Methylglyoxal synthase (MGSA), EC 4.2.3.3
   Dihydroxyacetone phosphate → Methylglyoxal + Phosphate  (cytosol)
   Genes: k141_19_12 (can also be spontaneous)

3. Aldose reductase (methylglyoxal) (ALR2), EC 1.1.1.-
   H+ + Methylglyoxal + NADPH → Acetol cytosol + NADP+  (cytosol)
   Genes: k141_19_112 or k141_45_95 or k141_60_1 or k141_60_122

4. D-Lactaldehyde:NAD+ 1-oxidoreductase (LALDO2x), EC 1.1.1.78, 1.1.1.79
   H+ + Methylglyoxal + NADH → D-Lactaldehyde + NAD+  (cytosol)
   Genes: k141_19_112 or k141_45_95

5. Lacaldehyde reductase (R-propane-1,2-diol forming) (LCARR), EC 1.1.1.77
   H+ + D-Lactaldehyde + NADH ⇌ (R)-Propane-1,2-diol + NAD+  (cytosol)
   Genes: k141_19_112 or k141_45_95 or k141_71_280